Metabolic pathways - Oryza sativa japonica (Japanese rice) (part 13 of 14)
KEGG pathway osa01100
Organism: Oryza sativa japonica (Japanese rice) (Eukaryotes > Plants > Monocots > Grass family)
Genes are placed on KEGG's reference pathway by orthology. The organism may not use every step.

[Further reactions]
Dolichyl diphosphate <=> Dolichyl phosphate. Dolichyl diphosphate + H2O <=> Dolichyl phosphate + Orthophosphate (R01004, EC 3.6.1.43). Catalysed by dolichyldiphosphatase: 4332492.
Peptide <=> L-Proline. Peptide + H2O <=> L-Proline + Peptide (R00135, EC 3.4.11.5). Catalysed by proline iminopeptidase: 4339305.
Pyridoxal <=> Pyridoxal phosphate. Pyridoxal phosphate + H2O <=> Pyridoxal + Orthophosphate (R00173, EC 3.1.3.74). Catalysed by pyridoxal phosphate phosphatase PHOSPHO2: 4324597, 4328780.
P1,P3-Bis(5'-adenosyl) triphosphate <=> ADP. P1,P3-Bis(5'-adenosyl) triphosphate + H2O <=> ADP + AMP (R00187, EC 3.6.1.29). Catalysed by bis(5'-adenosyl)-triphosphatase: 4349630, 4351353, 4351354.
L-Asparagine <=> L-Aspartate. L-Asparagine + H2O <=> L-Aspartate + Ammonia (R00485, EC 3.5.1.1). Catalysed by L-asparaginase / beta-aspartyl-peptidase: 4333381, 4337229.
Formamide <=> Ammonia. Formamide + H2O <=> Formate + Ammonia (R00524, EC 3.5.1.49). Catalysed by formamidase: 4326894.
L-Asparagine <=> L-Aspartate. ATP + L-Aspartate + L-Glutamine + H2O <=> AMP + Diphosphate + L-Asparagine + L-Glutamate (R00578, EC 6.3.5.4). Catalysed by asparagine synthase (glutamine-hydrolysing): 4332506, 4340706.
ITP <=> IDP. ITP + H2O <=> IDP + Orthophosphate (R00719, EC 3.6.1.5). Catalysed by apyrase: 4332967, 4345665; apyrase: ADPase, 4349643, 4349645, 4349647, 4350420, 4350421.
IDP <=> IMP. IDP + H2O <=> IMP + Orthophosphate (R00961, EC 3.6.1.5). Catalysed by apyrase: 4332967, 4345665; apyrase: ADPase, 4349643, 4349645, 4349647, 4350420, 4350421.
ITP <=> IMP. ITP + H2O <=> IMP + Diphosphate (R00720, EC 3.6.1.66). Catalysed by XTP/dITP diphosphohydrolase: ITPase.
ITP <=> IDP. ATP + IDP <=> ADP + ITP (R00722, EC 2.7.4.6). Catalysed by nucleoside-diphosphate kinase: 4339815, NDKR, 4349403, 4352460.
Ethanol <=> Acetaldehyde. Ethanol + NADP+ <=> Acetaldehyde + NADPH + H+ (R00746, EC 1.1.1.2). Catalysed by alcohol dehydrogenase (NADP+): 136356546, 4327475, 4327476, 4338987, 4339090, 9271397.
Ethanol <=> Acetaldehyde. Ethanol + NAD+ <=> Acetaldehyde + NADH + H+ (R00754, EC 1.1.1.1). Catalysed by alcohol dehydrogenase: 4330090, 4348152; S-(hydroxymethyl)glutathione dehydrogenase / alcohol dehydrogenase: FALDH, 4331893, 4331894, 4343942; alcohol dehydrogenase class-P: 4330090, 4348152, ADH1, adh2, 4350055.
2-(alpha-Hydroxyethyl)thiamine diphosphate <=> Acetaldehyde. Acetaldehyde + Thiamin diphosphate <=> 2-(alpha-Hydroxyethyl)thiamine diphosphate (R00755, EC 4.1.1.1). Catalysed by pyruvate decarboxylase: 4324066, PDC (4332519), PDC (4339066), 4339068, PDC (4344382).
Sucrose 6'-phosphate <=> UDP-glucose. UDP-glucose + D-Fructose 6-phosphate <=> UDP + Sucrose 6'-phosphate (R00766, EC 2.4.1.14). Catalysed by sucrose-phosphate synthase: 4324364, OsJ_05652 (4328527), OsSPS3F (4341642), OsSPS4F (4345220), 4350151.
D-Sorbitol <=> D-Fructose. D-Sorbitol + NAD+ <=> D-Fructose + NADH + H+ (R00875, EC 1.1.1.14). Catalysed by L-iditol 2-dehydrogenase: 4346217.
Dolichyl phosphate D-mannose <=> GDP-mannose + Dolichyl phosphate. GDP-mannose + Dolichyl phosphate <=> GDP + Dolichyl phosphate D-mannose (R01009, EC 2.4.1.83). Catalysed by dolichol-phosphate mannosyltransferase: 4334626; dolichol phosphate-mannose biosynthesis regulatory protein: 107276486, 9269261; dolichol-phosphate mannosyltransferase subunit 3: 9272161.
D-Ribose <=> D-Ribose 5-phosphate. ATP + D-Ribose <=> ADP + D-Ribose 5-phosphate (R01051, EC 2.7.1.15). Catalysed by ribokinase: 4326855.
ADP-ribose <=> D-Ribose 5-phosphate. ADP-ribose + H2O <=> AMP + D-Ribose 5-phosphate (R01054, EC 3.6.1.13, 3.6.1.53). Catalysed by manganese-dependent ADP-ribose/CDP-alcohol diphosphatase: OsJ_25650 (4344352), 4346295; ADP-ribose/FAD diphosphatase: 4347801.
L-Asparagine <=> 3-Cyano-L-alanine. L-Asparagine <=> 3-Cyano-L-alanine + H2O (R01267, EC 3.5.5.4, 4.2.1.65). Catalysed by beta-cyano-L-alanine hydratase/nitrilase: 4330076, NIT4.
Nicotinamide-beta-riboside <=> Nicotinamide. Nicotinamide-beta-riboside + H2O <=> Nicotinamide + D-Ribose (R01273, EC 3.2.2.3). Catalysed by uridine nucleosidase: 4333153, OsJ_28263, OsJ_30393.
2-Oxosuccinamate <=> Oxaloacetate. 2-Oxosuccinamate + H2O <=> Oxaloacetate + Ammonia (R00348, EC 3.5.1.3). Catalysed by omega-amidase: 4331798.
Acyl-[acyl-carrier protein] <=> trans-2,3-Dehydroacyl-[acyl-carrier protein]. Acyl-[acyl-carrier protein] + NADP+ <=> trans-2,3-Dehydroacyl-[acyl-carrier protein] + NADPH + H+ (R01404, EC 1.3.1.10, 1.3.1.-). Catalysed by enoyl-[acyl-carrier protein] reductase I: ENR; mitochondrial enoyl-[acyl-carrier protein] reductase / trans-2-enoyl-CoA reductase: 4351241, 9272332.
1,4-beta-D-Xylan <=> D-Xylose. D-Xylose + 1,4-beta-D-Xylan <=> 1,4-beta-D-Xylan + H2O (R01433, EC 3.2.1.37). Catalysed by xylan 1,4-beta-xylosidase: 4326722, 4337166.
D-Xylose <=> D-Xylulose (R01432, EC 5.3.1.5). Catalysed by xylose isomerase: 4344231.
alpha-D-Xylose 1-phosphate <=> UDP-D-xylose. UTP + alpha-D-Xylose 1-phosphate <=> Diphosphate + UDP-D-xylose (R01471, EC 2.7.7.64). Catalysed by UDP-sugar pyrophosphorylase: P0596H10.4.
Deoxycytidine <=> dCMP. dCMP + H2O <=> Deoxycytidine + Orthophosphate (R01664, EC 3.1.3.5, 3.1.3.89). Catalysed by 5'/3'-nucleotidase: 4327823, 4342678; 5'-deoxynucleotidase: 4326555, 4328498.
Butanoic acid <=> Butanoyl-CoA. ATP + Butanoic acid + CoA <=> AMP + Diphosphate + Butanoyl-CoA (R01176, EC 6.2.1.2). Catalysed by acetate/butyrate---CoA ligase: 4332592, 4332593.
Pyridoxal <=> Pyridoxine. Pyridoxine + NADP+ <=> Pyridoxal + NADPH + H+ (R01708, EC 1.1.1.65). Catalysed by pyridoxine 4-dehydrogenase: 4349122.
Pyridoxal <=> Pyridoxamine. Pyridoxamine + H2O + Oxygen <=> Pyridoxal + Ammonia + Hydrogen peroxide (R01710, EC 1.4.3.5). Catalysed by pyridoxamine 5'-phosphate oxidase: 9271623.
Pyridoxal <=> Pyridoxine. Pyridoxine + Oxygen <=> Pyridoxal + Hydrogen peroxide (R01711, EC 1.4.3.5). Catalysed by pyridoxamine 5'-phosphate oxidase: 9271623.
(R)-S-Lactoylglutathione <=> (R)-Lactate. (R)-S-Lactoylglutathione + H2O <=> Glutathione + (R)-Lactate (R01736, EC 3.1.2.6). Catalysed by hydroxyacylglutathione hydrolase: 4332736, 4347581.
ADP-ribose <=> alpha-D-Ribose 1-phosphate. ADP-ribose + H2O <=> alpha-D-Ribose 1-phosphate + AMP (R01885, EC 3.6.1.21). Catalysed by ADP-sugar diphosphatase: 4339996.
D-Glucosamine <=> D-Glucosamine 6-phosphate. ATP + D-Glucosamine <=> ADP + D-Glucosamine 6-phosphate (R01961, EC 2.7.1.1). Catalysed by hexokinase: HXK10, HXK5, HXK3, HXK2, HXK4, HXK6, HXK1.
Imidazole-4-acetaldehyde <=> Imidazole-4-acetate. Imidazole-4-acetaldehyde + NAD+ + H2O <=> Imidazole-4-acetate + NADH + H+ (R04065, EC 1.2.1.3). Catalysed by aldehyde dehydrogenase (NAD+): 4330146, 4330149, 4330612, 4336538, 4340725, 4344358, 4349966, 9271186; aldehyde dehydrogenase family 7 member A1: 4347172.
5alpha-Pregnane-3,20-dione <=> Progesterone. 5alpha-Pregnane-3,20-dione + NADP+ <=> Progesterone + NADPH + H+ (R02208, EC 1.3.1.22). Catalysed by 3-oxo-5-alpha-steroid 4-dehydrogenase 3 / polyprenol reductase: OsJ_15866, OsJ_24314.
Arachidonate <=> Phosphatidylcholine. Phosphatidylcholine + H2O <=> 1-Acyl-sn-glycero-3-phosphocholine + Arachidonate (R01317, EC 3.1.1.4). Catalysed by secretory phospholipase A2: OsJ_12288; TAG lipase / steryl ester hydrolase / phospholipase A2 / LPA acyltransferase: 4327023, 4334536.
Nicotinamide-beta-riboside <=> Nicotinamide D-ribonucleotide. Nicotinamide D-ribonucleotide + H2O <=> Nicotinamide-beta-riboside + Orthophosphate (R02323, EC 3.1.3.5, 3.1.3.-). Catalysed by 5'/3'-nucleotidase: 4327823, 4342678; pyrimidine and pyridine-specific 5'-nucleotidase: 9266306.
Nicotinamide D-ribonucleotide <=> NAD+. NAD+ + H2O <=> AMP + Nicotinamide D-ribonucleotide (R00103, EC 3.6.1.22, 3.6.1.9). Catalysed by ectonucleotide pyrophosphatase/phosphodiesterase family member 1/3: 4327327; NAD+ diphosphatase: 4340074.
Nicotinamide D-ribonucleotide <=> NAD+. ATP + Nicotinamide D-ribonucleotide <=> Diphosphate + NAD+ (R00137, EC 2.7.7.1, 2.7.7.18). Catalysed by nicotinamide mononucleotide adenylyltransferase: OsJ_08854.
Deoxycytidine <=> Deoxyuridine. Deoxycytidine + H2O <=> Deoxyuridine + Ammonia (R02485, EC 3.5.4.5). Catalysed by cytidine deaminase: 4325937.
Deoxyuridine <=> dUMP. ATP + Deoxyuridine <=> ADP + dUMP (R02099, EC 2.7.1.21). Catalysed by thymidine kinase: TK.
Deoxyuridine <=> dUMP. dUMP + H2O <=> Deoxyuridine + Orthophosphate (R02102, EC 3.1.3.5, 3.1.3.89). Catalysed by 5'/3'-nucleotidase: 4327823, 4342678; 5'-deoxynucleotidase: 4326555, 4328498.
Cinnamaldehyde <=> Cinnamoyl-CoA. Cinnamaldehyde + CoA + NADP+ <=> Cinnamoyl-CoA + NADPH + H+ (R02506, EC 1.2.1.44). Catalysed by cinnamoyl-CoA reductase: 107278880, 112935999, 4323945, 4327908, 4327909, 4328509, CCR1, 4331101, 4331103, 4345156, 4345689, 4346438, 4346551, 4347074.
Cinnamoyl-CoA <=> trans-Cinnamate. ATP + trans-Cinnamate + CoA <=> AMP + Diphosphate + Cinnamoyl-CoA (R02255, EC 6.2.1.12). Catalysed by 4-coumarate--CoA ligase: 112935996, 4CL-3, 4CL.2, 4CLL1, 4CL4, 4CLL7, 4CL, 4CL5, 9267647, 9269113, 4CLL5, 9272068.
(R)-S-Lactoylglutathione <=> Methylglyoxal. (R)-S-Lactoylglutathione <=> Glutathione + Methylglyoxal (R02530, EC 4.4.1.5). Catalysed by lactoylglutathione lyase: 4329021, 4338161, 4338324, GLYI-11 (4344858).
Prostaglandin F2alpha <=> Prostaglandin E2. Prostaglandin F2alpha + NADP+ <=> Prostaglandin E2 + NADPH + H+ (R02581, EC 1.1.1.184, 1.1.1.189). Catalysed by carbonyl reductase 1: 4326939, 4329932, 4336277.
Prostaglandin E2 <=> Prostaglandin H2. Prostaglandin H2 <=> Prostaglandin E2 (R02265, EC 5.3.99.3). Catalysed by microsomal prostaglandin-E synthase 2: 136356122, 4335293.
N-Trimethyl-2-aminoethylphosphonate <=> CMP-N-trimethyl-2-aminoethylphosphonate. CTP + N-Trimethyl-2-aminoethylphosphonate <=> Diphosphate + CMP-N-trimethyl-2-aminoethylphosphonate (R02590, EC 2.7.7.15). Catalysed by choline-phosphate cytidylyltransferase: 4328455, 4344725, 4349510.
beta-D-Fructose 2,6-bisphosphate <=> beta-D-Fructose 6-phosphate. beta-D-Fructose 2,6-bisphosphate + H2O <=> beta-D-Fructose 6-phosphate + Orthophosphate (R02731, EC 3.1.3.46). Catalysed by 6-phosphofructo-2-kinase / fructose-2,6-biphosphatase 3: 4337906.
beta-D-Fructose 6-phosphate <=> alpha-D-Glucose 6-phosphate. alpha-D-Glucose 6-phosphate <=> beta-D-Fructose 6-phosphate (R02740, EC 5.3.1.9). Catalysed by glucose-6-phosphate isomerase: GPI-A, GPI-B, 4345842, 4347311.
2-Deoxy-D-ribose 5-phosphate <=> Deoxyribose. 2-Deoxy-D-ribose 5-phosphate + ADP <=> Deoxyribose + ATP (R02750, EC 2.7.1.15). Catalysed by ribokinase: 4326855.
3-Oxoacyl-[acyl-carrier protein] <=> (3R)-3-Hydroxyacyl-[acyl-carrier protein]. (3R)-3-Hydroxyacyl-[acyl-carrier protein] + NADP+ <=> 3-Oxoacyl-[acyl-carrier protein] + NADPH + H+ (R02767, EC 1.1.1.100). Catalysed by 3-oxoacyl-[acyl-carrier protein] reductase: 4329424, 4334104, 4335609, 4340334, 4342507, 4343598, 4348791, 4351870, 9270991.
(3R)-3-Hydroxyacyl-[acyl-carrier protein] <=> trans-2,3-Dehydroacyl-[acyl-carrier protein]. (3R)-3-Hydroxyacyl-[acyl-carrier protein] <=> trans-2,3-Dehydroacyl-[acyl-carrier protein] + H2O (R10208, EC 4.2.1.59). Catalysed by 3-hydroxyacyl-[acyl-carrier-protein] dehydratase: 4338898, 4344973.
UDPMurNAc(oyl-L-Ala-D-gamma-Glu-L-Lys-D-Ala-D-Ala) <=> MurAc(oyl-L-Ala-D-gamma-Glu-L-Lys-D-Ala-D-Ala)-diphospho-undecaprenol. UDPMurNAc(oyl-L-Ala-D-gamma-Glu-L-Lys-D-Ala-D-Ala) + di-trans,poly-cis-Undecaprenyl phosphate <=> UMP + MurAc(oyl-L-Ala-D-gamma-Glu-L-Lys-D-Ala-D-Ala)-diphospho-undecaprenol (R05629, EC 2.7.8.13). Catalysed by phospho-N-acetylmuramoyl-pentapeptide-transferase: 4325561.
MurAc(oyl-L-Ala-D-gamma-Glu-L-Lys-D-Ala-D-Ala)-diphospho-undecaprenol <=> Undecaprenyl-diphospho-N-acetylmuramoyl-(N-acetylglucosamine)-L-alanyl-gamma-D-glutamyl-L-lysyl-D-alanyl-D-alanine. MurAc(oyl-L-Ala-D-gamma-Glu-L-Lys-D-Ala-D-Ala)-diphospho-undecaprenol + UDP-N-acetyl-alpha-D-glucosamine <=> Undecaprenyl-diphospho-N-acetylmuramoyl-(N-acetylglucosamine)-L-alanyl-gamma-D-glutamyl-L-lysyl-D-alanyl-D-alanine + UDP (R05662, EC 2.4.1.227). Catalysed by UDP-N-acetylglucosamine--N-acetylmuramyl-(pentapeptide) pyrophosphoryl-undecaprenol N-acetylglucosamine transferase: 4323966.
XTP <=> Xanthosine 5'-phosphate. XTP + H2O <=> Xanthosine 5'-phosphate + Diphosphate (R02720, EC 3.6.1.66). Catalysed by XTP/dITP diphosphohydrolase: ITPase.
Tropine <=> Tropinone. Tropine + NADP+ <=> Tropinone + NADPH + H+ (R02832, EC 1.1.1.206). Catalysed by tropinone reductase I: 107276940, 4326814, 4326949, 4332375, 4332376, 4332377, 4350416, 4350428, 4351037, 4351040, 9269269.
Pantetheine <=> Pantetheine 4'-phosphate. ATP + Pantetheine <=> ADP + Pantetheine 4'-phosphate (R02971, EC 2.7.1.33). Catalysed by type II pantothenate kinase: 4340439.
Leukotriene B4 <=> Leukotriene A4. Leukotriene A4 + H2O <=> Leukotriene B4 (R03057, EC 3.3.2.6). Catalysed by leukotriene-A4 hydrolase: LKHA4 (4334583).
3-Mercaptolactate <=> Mercaptopyruvate. 3-Mercaptolactate + NAD+ <=> Mercaptopyruvate + NADH + H+ (R03104, EC 1.1.1.27). Catalysed by L-lactate dehydrogenase: 4328012, 4339856.
Kaempferol <=> Dihydrokaempferol. Dihydrokaempferol + 2-Oxoglutarate + Oxygen <=> Kaempferol + Succinate + CO2 + H2O (R03126, EC 1.14.20.6). Catalysed by flavonol synthase: 4330843.
4-Trimethylammoniobutanal <=> 4-Trimethylammoniobutanoate. 4-Trimethylammoniobutanal + NAD+ + H2O <=> 4-Trimethylammoniobutanoate + NADH + H+ (R03283, EC 1.2.1.3). Catalysed by aldehyde dehydrogenase (NAD+): 4330146, 4330149, 4330612, 4336538, 4340725, 4344358, 4349966, 9271186; aldehyde dehydrogenase family 7 member A1: 4347172.
1D-myo-Inositol 3,4,5,6-tetrakisphosphate <=> 1D-myo-Inositol 1,3,4,5,6-pentakisphosphate. ATP + 1D-myo-Inositol 3,4,5,6-tetrakisphosphate <=> ADP + 1D-myo-Inositol 1,3,4,5,6-pentakisphosphate (R03479, EC 2.7.1.134). Catalysed by inositol-1,3,4-trisphosphate 5/6-kinase / inositol-tetrakisphosphate 1-kinase: ITPK4, DSM3, ITPK3, ITPK1, ITPK5.
2-Hydroxyglutarate <=> 2-Oxoglutarate. 2-Hydroxyglutarate + FAD <=> 2-Oxoglutarate + FADH2 (R03534, EC 1.1.99.2). Catalysed by 2-hydroxyglutarate dehydrogenase: 4327565.
3'-AMP <=> Adenosine. 3'-AMP + H2O <=> Adenosine + Orthophosphate (R01562, EC 3.1.3.6). Catalysed by 5'/3'-nucleotidase: 4327823, 4342678.
3'-UMP <=> Uridine. 3'-UMP + H2O <=> Uridine + Orthophosphate (R01877, EC 3.1.3.6). Catalysed by 5'/3'-nucleotidase: 4327823, 4342678.
Cyanate <=> Carbamate. Cyanate + H+ + HCO3- <=> CO2 + Carbamate (R03546, EC 4.2.1.104). Catalysed by cyanate lyase: Cyanase (4348870).
Carbamate <=> Carbamoyl phosphate. ATP + Carbamate <=> ADP + Carbamoyl phosphate (R01395, EC 6.3.5.5). Catalysed by carbamoyl-phosphate synthase large subunit: CARB; carbamoyl-phosphate synthase small subunit: 49D11.14.
L-Selenocysteine <=> L-Alanine + Hydrogen selenide. L-Selenocysteine + Reduced acceptor <=> Hydrogen selenide + L-Alanine + Acceptor (R03599, EC 4.4.1.16). Catalysed by cysteine desulfurase / selenocysteine lyase: 4351999.
(9Z,11E)-(13S)-13-Hydroperoxyoctadeca-9,11-dienoic acid <=> Linoleate. Linoleate + Oxygen <=> (9Z,11E)-(13S)-13-Hydroperoxyoctadeca-9,11-dienoic acid (R03626, EC 1.13.11.12). Catalysed by lipoxygenase: 4328603, LOX2, 4338358, CM-LOX1, CM-LOX2, 4352505, 4352509, 9267158.
Linoleate <=> Phosphatidylcholine. Phosphatidylcholine + H2O <=> 1-Acyl-sn-glycero-3-phosphocholine + Linoleate (R07064, EC 3.1.1.4). Catalysed by secretory phospholipase A2: OsJ_12288; TAG lipase / steryl ester hydrolase / phospholipase A2 / LPA acyltransferase: 4327023, 4334536.
Glutaminyl-tRNA <=> L-Glutamine. ATP + L-Glutamine + tRNA(Gln) <=> AMP + Diphosphate + Glutaminyl-tRNA (R03652, EC 6.1.1.18). Catalysed by glutaminyl-tRNA synthetase: 4325653, 4337996.
Aminoacetone <=> Methylglyoxal. Aminoacetone + H2O + Oxygen <=> Methylglyoxal + Ammonia + Hydrogen peroxide (R02529, EC 1.4.3.21). Catalysed by primary-amine oxidase: 107276105, 4335335, 4336153, 4340945, 4340946, 4343673.
Phylloquinone <=> Phylloquinol. Phylloquinone + NADH + H+ <=> Phylloquinol + NAD+ (R03816, EC 1.6.5.2). Catalysed by NAD(P)H dehydrogenase (quinone): 4327039, 4334108, 4339236, 4344633, 4348705.
Tryparedoxin <=> Tryparedoxin disulfide. 2'-Deoxyribonucleoside diphosphate + Tryparedoxin disulfide + H2O <=> Ribonucleoside diphosphate + Tryparedoxin (R08363, EC 1.17.4.1). Catalysed by ribonucleoside-diphosphate reductase subunit M1: 4331059, 4340258; ribonucleoside-diphosphate reductase subunit M2: 4339981, 9266846.
Protein lysine <=> Protein N6-methyl-L-lysine. Protein lysine + S-Adenosyl-L-methionine <=> Protein N6-methyl-L-lysine + S-Adenosyl-L-homocysteine (R03875, EC 2.1.1.354, 2.1.1.355, 2.1.1.356, 2.1.1.357, 2.1.1.368, 2.1.1.369, 2.1.1.60). Catalysed by [histone H3]-lysine9 N-trimethyltransferase EHMT: 4326952, 4343074, 4346352, 4346857; [histone H3]-lysine4/36 N-trimethyltransferase SMYD: 9266585; [histone H3]-lysine27 N-trimethyltransferase EZH2: EZ1 (4332612), 4340748; calmodulin-lysine N-methyltransferase: 4332225; [histone H3]-lysine4 N-trimethyltransferase ATXR3: 4344819; [histone H3]-lysine9 N-dimethyltransferase: 4327359, 4339168, 4350865; [histone H3]-lysine27 N-methyltransferase: 107276232, 4324466.
Protein N6-methyl-L-lysine <=> Protein N6,N6-dimethyl-L-lysine. S-Adenosyl-L-methionine + Protein N6-methyl-L-lysine <=> S-Adenosyl-L-homocysteine + Protein N6,N6-dimethyl-L-lysine (R04866, EC 2.1.1.354, 2.1.1.355, 2.1.1.356, 2.1.1.357, 2.1.1.368, 2.1.1.60). Catalysed by [histone H3]-lysine9 N-trimethyltransferase EHMT: 4326952, 4343074, 4346352, 4346857; [histone H3]-lysine4/36 N-trimethyltransferase SMYD: 9266585; [histone H3]-lysine27 N-trimethyltransferase EZH2: EZ1, 4340748; calmodulin-lysine N-methyltransferase: 4332225; [histone H3]-lysine4 N-trimethyltransferase ATXR3: 4344819; [histone H3]-lysine9 N-dimethyltransferase: 4327359, 4339168, 4350865.
Protein N6,N6-dimethyl-L-lysine <=> Protein N6,N6,N6-trimethyl-L-lysine. S-Adenosyl-L-methionine + Protein N6,N6-dimethyl-L-lysine <=> S-Adenosyl-L-homocysteine + Protein N6,N6,N6-trimethyl-L-lysine (R04867, EC 2.1.1.354, 2.1.1.355, 2.1.1.356, 2.1.1.60). Catalysed by [histone H3]-lysine9 N-trimethyltransferase EHMT: 4326952, 4343074, 4346352, 4346857; [histone H3]-lysine4/36 N-trimethyltransferase SMYD: 9266585; [histone H3]-lysine27 N-trimethyltransferase EZH2: EZ1, 4340748; calmodulin-lysine N-methyltransferase: 4332225; [histone H3]-lysine4 N-trimethyltransferase ATXR3: 4344819.
Glutaminyl-tRNA <=> L-Glutamyl-tRNA(Gln). Glutaminyl-tRNA + L-Glutamate + Orthophosphate + ADP <=> L-Glutamyl-tRNA(Gln) + L-Glutamine + ATP + H2O (R03905, EC 6.3.5.7). Catalysed by aspartyl-tRNA(Asn)/glutamyl-tRNA(Gln) amidotransferase subunit A: 4337177; aspartyl-tRNA(Asn)/glutamyl-tRNA(Gln) amidotransferase subunit B: GATB (4350686); aspartyl-tRNA(Asn)/glutamyl-tRNA(Gln) amidotransferase subunit C: GATC (4333591).
1,4-beta-D-Xylan <=> UDP-D-xylose. UDP-D-xylose + 1,4-beta-D-Xylan <=> UDP + 1,4-beta-D-Xylan (R03928, EC 2.4.2.24). Catalysed by 1,4-beta-D-xylan synthase: CSLD4 (107276048).
3'-CMP <=> Cytidine. 3'-CMP + H2O <=> Cytidine + Orthophosphate (R02370, EC 3.1.3.6). Catalysed by 5'/3'-nucleotidase: 4327823, 4342678.
3-Hydroxyisovaleryl-CoA <=> 3-Methylcrotonyl-CoA. 3-Hydroxyisovaleryl-CoA <=> 3-Methylcrotonyl-CoA + H2O (R04137, EC 4.2.1.17). Catalysed by enoyl-CoA hydratase: 4332628.
Globoside <=> alpha-D-Galactosyl-(1->4)-beta-D-galactosyl-(1->4)-beta-D-glucosyl-(1<->1)-ceramide. alpha-D-Galactosyl-(1->4)-beta-D-galactosyl-(1->4)-beta-D-glucosyl-(1<->1)-ceramide + N-Acetyl-D-galactosamine <=> Globoside + H2O (R04184, EC 3.2.1.52). Catalysed by hexosaminidase: 4324914, 4332084, 4337620, 4338802, 4343697.
alpha-D-Galactosyl-(1->4)-beta-D-galactosyl-(1->4)-beta-D-glucosyl-(1<->1)-ceramide <=> Lactosylceramide. alpha-D-Galactosyl-(1->4)-beta-D-galactosyl-(1->4)-beta-D-glucosyl-(1<->1)-ceramide + H2O <=> D-Galactose + Lactosylceramide (R03618, EC 3.2.1.22). Catalysed by alpha-galactosidase: 4344290, 4348984, 4348988, 9269328.
(2S,3S)-3-Hydroxy-2-methylbutanoyl-CoA <=> 2-Methylbut-2-enoyl-CoA. (2S,3S)-3-Hydroxy-2-methylbutanoyl-CoA <=> 2-Methylbut-2-enoyl-CoA + H2O (R04204, EC 4.2.1.17). Catalysed by enoyl-CoA hydratase: 4332628.
2-Methylbut-2-enoyl-CoA <=> (S)-2-Methylbutanoyl-CoA. (S)-2-Methylbutanoyl-CoA + Acceptor <=> 2-Methylbut-2-enoyl-CoA + Reduced acceptor (R03172, EC 1.3.8.7). Catalysed by acyl-CoA dehydrogenase: 4344267.
2-Aminoethylphosphonate <=> CMP-2-aminoethylphosphonate. CTP + 2-Aminoethylphosphonate <=> Diphosphate + CMP-2-aminoethylphosphonate (R04247, EC 2.7.7.14). Catalysed by ethanolamine-phosphate cytidylyltransferase: 4344972, 4348512, 4349636, 4351359.
CMP-2-aminoethylphosphonate <=> Diacylglyceryl-2-aminoethylphosphonate. CMP-2-aminoethylphosphonate + 1,2-Diacyl-sn-glycerol <=> CMP + Diacylglyceryl-2-aminoethylphosphonate (R04920, EC 2.7.8.1). Catalysed by ethanolaminephosphotransferase: 4328107, 4340428.
O-1-Alk-1-enyl-2-acyl-sn-glycero-3-phosphoethanolamine <=> 1-Alkenyl-2-acylglycerol. O-1-Alk-1-enyl-2-acyl-sn-glycero-3-phosphoethanolamine + H2O <=> 1-Alkenyl-2-acylglycerol + Ethanolamine phosphate (R07381, EC 3.1.4.3). Catalysed by phospholipase C: 4325407, 4326465, 4334641, 4334815, 4350831.
O-1-Alk-1-enyl-2-acyl-sn-glycero-3-phosphoethanolamine <=> 1-Alkenyl-2-acylglycerol. O-1-Alk-1-enyl-2-acyl-sn-glycero-3-phosphoethanolamine + CMP <=> 1-Alkenyl-2-acylglycerol + CDP-ethanolamine (R07384, EC 2.7.8.1). Catalysed by ethanolaminephosphotransferase: 4328107, 4340428.
O-1-Alk-1-enyl-2-acyl-sn-glycero-3-phosphoethanolamine <=> 2-Acyl-1-(1-alkenyl)-sn-glycero-3-phosphate. O-1-Alk-1-enyl-2-acyl-sn-glycero-3-phosphoethanolamine + H2O <=> 2-Acyl-1-(1-alkenyl)-sn-glycero-3-phosphate + Ethanolamine (R07385, EC 3.1.4.4). Catalysed by phospholipase D1/2: 107277488, OsJ_00559, 4331421, 4333024, 4334732, 4337942, 4341467, 4341468, OsJ_21907, 4342872, 4345514, 4347089, 4347745, 4349161, 9266665, 9272440; phospholipase D3/4: 4341683.
Phosphatidylinositol-3,4,5-trisphosphate <=> 1-Phosphatidyl-D-myo-inositol 4,5-bisphosphate. Phosphatidylinositol-3,4,5-trisphosphate + H2O <=> 1-Phosphatidyl-D-myo-inositol 4,5-bisphosphate + Orthophosphate (R04513, EC 3.1.3.67). Catalysed by phosphatidylinositol-3,4,5-trisphosphate 3-phosphatase and dual-specificity protein phosphatase PTEN: 4352052.
D-Galactosyl-N-acetyl-D-galactosaminyl-(N-acetylneuraminyl)-D-galactosyl-D-glucosylceramide <=> N-Acetyl-D-galactosaminyl-(N-acetylneuraminyl)-D-galactosyl-D-glucosylceramide. D-Galactosyl-N-acetyl-D-galactosaminyl-(N-acetylneuraminyl)-D-galactosyl-D-glucosylceramide + H2O <=> N-Acetyl-D-galactosaminyl-(N-acetylneuraminyl)-D-galactosyl-D-glucosylceramide + D-Galactose (R04633, EC 3.2.1.23). Catalysed by beta-galactosidase: OsJ_19375.
N-Acetyl-D-galactosaminyl-(N-acetylneuraminyl)-D-galactosyl-D-glucosylceramide <=> GM3. N-Acetyl-D-galactosaminyl-(N-acetylneuraminyl)-D-galactosyl-D-glucosylceramide + H2O <=> GM3 + N-Acetyl-D-galactosamine (R04586, EC 3.2.1.52). Catalysed by hexosaminidase: 4324914, 4332084, 4337620, 4338802, 4343697.
5-Hydroxyindoleacetaldehyde <=> 5-Hydroxyindoleacetate. 5-Hydroxyindoleacetaldehyde + NAD+ + H2O <=> 5-Hydroxyindoleacetate + H+ + NADH (R04903, EC 1.2.1.3). Catalysed by aldehyde dehydrogenase (NAD+): 4330146, 4330149, 4330612, 4336538, 4340725, 4344358, 4349966, 9271186; aldehyde dehydrogenase family 7 member A1: 4347172.
5-Hydroxykynurenamine <=> 5-Hydroxykynurenine. 5-Hydroxykynurenamine + CO2 <=> 5-Hydroxykynurenine (R04909, EC 4.1.1.28). Catalysed by aromatic-L-amino-acid/L-tryptophan decarboxylase: TDC2, 4344636, 4344637, 4348564.
L-Selenocystathionine <=> Selenohomocysteine. L-Selenocystathionine + H2O <=> Selenohomocysteine + Ammonia + Pyruvate (R04941, EC 4.4.1.13). Catalysed by cysteine-S-conjugate beta-lyase: 107275791, 4340283.
Selenohomocysteine <=> L-Selenomethionine. Selenohomocysteine + 5-Methyltetrahydropteroyltri-L-glutamate <=> L-Selenomethionine + Tetrahydropteroyltri-L-glutamate (R09365, EC 2.1.1.14). Catalysed by 5-methyltetrahydropteroyltriglutamate--homocysteine methyltransferase: OsJ_36926, OsJ_36927.
L-Selenomethionine <=> Methaneselenol. L-Selenomethionine + H2O <=> Methaneselenol + Ammonia + 2-Oxobutanoate (R04770, EC 4.4.1.11). Catalysed by methionine-gamma-lyase: 4349123.
L-Selenomethionine <=> Se-Methylselenomethionine. S-Adenosyl-L-methionine + L-Selenomethionine <=> S-Adenosyl-L-homocysteine + Se-Methylselenomethionine (R04772, EC 2.1.1.12). Catalysed by methionine S-methyltransferase: 4337554.
L-Selenomethionine <=> Selenomethionyl-tRNA(Met). ATP + L-Selenomethionine + tRNA(Met) <=> AMP + Diphosphate + Selenomethionyl-tRNA(Met) (R04773, EC 6.1.1.10). Catalysed by methionyl-tRNA synthetase: 4332018, MetRS (4341140), 4348562.
GA1 <=> GA2. GA1 + H2O <=> GA2 + D-Galactose (R05112, EC 3.2.1.23). Catalysed by beta-galactosidase: OsJ_19375.
GA2 <=> Lactosylceramide. GA2 + H2O <=> Lactosylceramide + N-Acetyl-D-galactosamine (R03492, EC 3.2.1.52). Catalysed by hexosaminidase: 4324914, 4332084, 4337620, 4338802, 4343697.
Guanosine 3'-phosphate <=> Guanosine. Guanosine 3'-phosphate + H2O <=> Guanosine + Orthophosphate (R02148, EC 3.1.3.6). Catalysed by 5'/3'-nucleotidase: 4327823, 4342678.
trans-3-Chloroacrylic acid <=> trans-3-Chloroallyl aldehyde. trans-3-Chloroallyl aldehyde + H2O <=> trans-3-Chloroacrylic acid + 2 H+ (R05237, EC 1.2.1.3). Catalysed by aldehyde dehydrogenase (NAD+): 4330146, 4330149, 4330612, 4336538, 4340725, 4344358, 4349966, 9271186.
trans-3-Chloroallyl aldehyde <=> trans-3-Chloro-2-propene-1-ol. trans-3-Chloro-2-propene-1-ol + NAD+ <=> trans-3-Chloroallyl aldehyde + NADH + H+ (R05233, EC 1.1.1.1). Catalysed by alcohol dehydrogenase: 4330090, 4348152; S-(hydroxymethyl)glutathione dehydrogenase / alcohol dehydrogenase: FALDH, 4331893, 4331894, 4343942.
cis-3-Chloroacrylic acid <=> cis-3-Chloroallyl aldehyde. cis-3-Chloroallyl aldehyde + H2O <=> cis-3-Chloroacrylic acid + 2 H+ (R05238, EC 1.2.1.3). Catalysed by aldehyde dehydrogenase (NAD+): 4330146, 4330149, 4330612, 4336538, 4340725, 4344358, 4349966, 9271186.
cis-3-Chloroallyl aldehyde <=> cis-3-Chloro-2-propene-1-ol. cis-3-Chloro-2-propene-1-ol + NAD+ <=> cis-3-Chloroallyl aldehyde + NADH + H+ (R05234, EC 1.1.1.1). Catalysed by alcohol dehydrogenase: 4330090, 4348152; S-(hydroxymethyl)glutathione dehydrogenase / alcohol dehydrogenase: FALDH, 4331893, 4331894, 4343942.
Chloroacetic acid <=> Chloroacetaldehyde. Chloroacetaldehyde + NAD+ + H2O <=> Chloroacetic acid + NADH + H+ (R05286, EC 1.2.1.3). Catalysed by aldehyde dehydrogenase (NAD+): 4330146, 4330149, 4330612, 4336538, 4340725, 4344358, 4349966, 9271186.
1-Phosphatidyl-1D-myo-inositol 3,5-bisphosphate <=> 1-Phosphatidyl-1D-myo-inositol 3-phosphate. ATP + 1-Phosphatidyl-1D-myo-inositol 3-phosphate <=> ADP + 1-Phosphatidyl-1D-myo-inositol 3,5-bisphosphate (R05802, EC 2.7.1.150). Catalysed by 1-phosphatidylinositol-3-phosphate 5-kinase: 4333051, 4337509, 4340685, 4344440, 4345628, 4345725, 4347005, 9269751.
